A KEGG organism pathway
Organism: Actinobacillus genomosp. 2 (Prokaryotes > Bacteria > other Gammaproteobacteria > Actinobacillus)
The steps and any description are KEGG's general ones. This genome's genes are matched to them by orthology.

## Genes
- NYR60_04990: 5-formyltetrahydrofolate cyclo-ligase [K01934; EC 6.3.3.2]
- NYR60_02245: dihydrofolate reductase [K00287; EC 1.5.1.3]
- NYR60_01585: serine hydroxymethyltransferase [K00600; EC 2.1.2.1]
- NYR60_04955: thymidylate synthase [K00560; EC 2.1.1.45]

Name of this pathway: Folate transport and metabolism - Actinobacillus genomosp. 2
KEGG pathway agk04981
Class: Organismal Systems > Digestive system
